# De Novo Triacylglycerol Biosynthesis TG(10:0/i-12:0/i-18:0) (SMP0105142, PW106183)

Organism: Rattus norvegicus
Category: Metabolic

## Description
A triglyceride (TG, triacylglycerol, TAG, or triacylglyceride) is an ester derived from glycerol and three fatty acids. Triglycerides are the main constituents of body fat in humans and other animals, as well as vegetable fat. They are also present in the blood to enable the bidirectional transference of adipose fat and blood glucose from the liver, and are a major component of human skin oils (Wikipedia). De novo biosynthesis of triglycerides is also known as the phosphatidic acid pathway, and it is mainly associated with the liver and adipose tissue. All membrane-localized enzymes are coloured dark green in the image. First, dihydroxyacetone phosphate (or glycerone phosphate) from glycolysis is used by the cytosolic enzyme glycerol-3-phosphate dehydrogenase [NAD(+)] to synthesize sn-glycerol 3-phosphate. Second, the mitochondrial outer membrane enzyme glycerol-3-phosphate acyltransferase esterifies an acyl-group to the sn-1 position of sn-glycerol 3-phosphate to form 1-acyl-sn-glycerol 3-phosphate (lysophosphatidic acid or LPA). The next three steps are localized to the endoplasmic reticulum membrane. The enzyme 1-acyl-sn-glycerol-3-phosphate acyltransferase converts LPA into phosphatidic acid (1,2-diacyl-sn-glycerol 3-phosphate) by esterifying an acyl-group to the sn-2 position of the glycerol backbone. Next, magnesium-dependent phosphatidate phosphatase catalyzes the conversion of phosphatidic acid into diacylglycerol. Last, the enzyme diacylglycerol O-acyltransferase synthesizes triacylglycerol from diacylglycerol and a fatty acyl-CoA.

## Reactions and transport
1. NADH + Dihydroxyacetone phosphate + Hydrogen Ion => NAD + Glycerol 3-phosphate; catalysed by Glycerol-3-phosphate dehydrogenase [NAD(+)], cytoplasmic (Gpd1l)
2. Decanoyl-CoA + Glycerol 3-phosphate => Coenzyme A + LPA(10:0/0:0); catalysed by Glycerol-3-phosphate acyltransferase 2, mitochondrial (Gpat2)
3. Transport: LPA(10:0/0:0) [Mitochondrial Outer Membrane] => LPA(10:0/0:0) [Endoplasmic Reticulum Membrane]
4. Isododecanoyl-CoA + LPA(10:0/0:0) => Coenzyme A + PA(10:0/i-12:0); catalysed by 1-acylglycerol-3-phosphate O-acyltransferase 1
5. Water + PA(10:0/i-12:0) => DG(10:0/i-12:0/0:0) + Phosphate; catalysed by Lipin 2
6. DG(10:0/i-12:0/0:0) + Isooctadecanoyl-CoA => Coenzyme A + TG(10:0/i-12:0/i-18:0); catalysed by Diacylglycerol O-acyltransferase (Dgat1)

## Linked pathways
Glycolysis via Dihydroxyacetone phosphate

## Proteins
Glycerol-3-phosphate dehydrogenase [NAD(+)] (Gpd1l, D3ZAP9); Glycerol-3-phosphate acyltransferase 2, mitochondrial (Gpat2, D3ZI76); 1-acylglycerol-3-phosphate O-acyltransferase 1; Lipin 2; Diacylglycerol O-acyltransferase 1 (Dgat1, Q9ERM3)

## Metabolites
Coenzyme A; DG(10:0/i-12:0/0:0); Decanoyl-CoA; Dihydroxyacetone phosphate; Glycerol 3-phosphate; Hydrogen Ion; Isododecanoyl-CoA; Isooctadecanoyl-CoA; LPA(10:0/0:0); NAD; NADH; PA(10:0/i-12:0); Phosphate; TG(10:0/i-12:0/i-18:0); Water